One subsystem of EMBL GEMs Granulicatella elegans ATCC 700633, a genome-scale metabolic model of Granulicatella elegans ATCC 700633: 37 reactions and 7 genes.
The model file names no subsystems; reactions are grouped by the subsystem or pathway that their identifiers have in BiGG, VMH, KEGG or MetaCyc, so a group may be only a fragment of its pathway.

- Acetaldehyde [extracellular space] ⇌ Acetaldehyde [cytosol]. Acetaldehyde reversible transport, spontaneous (no gene).
- Phosphoenolpyruvate [cytosol] + N-Acetyl-D-mannosamine [extracellular space] → N-Acetyl-D-mannosamine 6-phosphate [cytosol] + Pyruvate [cytosol]. N-acetyl-D-mannosamine transport via PTS, no gene assigned.
- D Arabinose [extracellular space] ⇌ D Arabinose [cytosol]. D arabinose reversible transport, no gene assigned.
- L-Arginine [extracellular space] + H+ [extracellular space] → L-Arginine [cytosol] + H+ [cytosol]. L arganine reversible transport via proton symport, no gene assigned.
- Benzoate [extracellular space] ⇌ Benzoate [cytosol]. Benzoate transport (diffusion), spontaneous (no gene).
- Choline [extracellular space] + H+ [extracellular space] ⇌ Choline [cytosol] + H+ [cytosol]. Choline transport via proton symport, encoded by WP_006702821.1.
- CO2 [extracellular space] ⇌ CO2 [cytosol]. CO2 transporter via diffusion, spontaneous (no gene).
- Deoxyadenosine [extracellular space] + H+ [extracellular space] → Deoxyadenosine [cytosol] + H+ [cytosol]. Deoxyadenosine transport in via proton symport, no gene assigned.
- ATP [cytosol] + H2O [cytosol] + Meso-2,6-Diaminoheptanedioate [extracellular space] → Meso-2,6-Diaminoheptanedioate [cytosol] + ADP [cytosol] + H+ [cytosol] + Phosphate [cytosol]. M-diaminopimelic acid ABC transport, no gene assigned.
- Deoxycytidine [extracellular space] + H+ [extracellular space] → Deoxycytidine [cytosol] + H+ [cytosol]. Deoxycytidine transport in via proton symport, no gene assigned.
- Deoxyinosine [extracellular space] + H+ [extracellular space] → Deoxyinosine [cytosol] + H+ [cytosol]. Deoxyinosine transport in via proton symport, no gene assigned.
- Ethanolamine [extracellular space] ⇌ Ethanolamine [cytosol]. Ethanolamine transport via diffusion  extracellular, no gene assigned.
- L-Fucose [extracellular space] + H+ [extracellular space] ⇌ L-Fucose [cytosol] + H+ [cytosol]. L-fucose transport via proton symport, no gene assigned.
- D-Glyceraldehyde [extracellular space] ⇌ D-Glyceraldehyde [cytosol]. Glyceraldehyde facilitated diffusion, encoded by WP_040507995.1.
- Glycolate [extracellular space] + H+ [extracellular space] ⇌ Glycolate [cytosol] + H+ [cytosol]. Glycolate transport via proton symport, reversible, no gene assigned.
- Glycerol [cytosol] ⇌ Glycerol [extracellular space]. Glycerol transport via channel, encoded by WP_040507995.1.
- Guanine [extracellular space] ⇌ Guanine [cytosol]. Guanine transport, no gene assigned.
- Guanine [extracellular space] + H+ [extracellular space] → Guanine [cytosol] + H+ [cytosol]. Guanine reversible transport via proton symport, encoded by WP_006703765.1.
- H2O [extracellular space] ⇌ H2O [cytosol]. H2O transport via diffusion, spontaneous (no gene).
- Hydrogen sulfide [extracellular space] ⇌ Hydrogen sulfide [cytosol]. H2St, spontaneous (no gene).
- Sodium [extracellular space] + Bicarbonate [extracellular space] ⇌ Bicarbonate [cytosol] + Sodium [cytosol]. HCO3 NAt, no gene assigned.
- H+ [extracellular space] + Hypoxanthine [extracellular space] → H+ [cytosol] + Hypoxanthine [cytosol]. Hypoxanthine reversible transport via proton symport, encoded by WP_006703765.1.
- Hypoxanthine [extracellular space] ⇌ Hypoxanthine [cytosol]. Hypoxanthine transport, no gene assigned.
- H+ [extracellular space] + Potassium [extracellular space] → H+ [cytosol] + Potassium [cytosol]. Potassium reversible transport  via proton symport, encoded by WP_006703124.1 or WP_040507462.1.
- L-Lysine [extracellular space] ⇌ L-Lysine [cytosol]. LYStiDF, no gene assigned.
- Ammonium [extracellular space] ⇌ Ammonium [cytosol]. Ammonia reversible transport, spontaneous (no gene).
- NMN [extracellular space] → NMN [cytosol]. NMN permease, no gene assigned.
- O2 [extracellular space] ⇌ O2 [cytosol]. O2 transport  diffusion, spontaneous (no gene).
- Ornithine [extracellular space] ⇌ Ornithine [cytosol]. Ornithine transport via diffusion, no gene assigned.
- Sodium [extracellular space] + (R)-Pantothenate [extracellular space] ⇌ Sodium [cytosol] + (R)-Pantothenate [cytosol]. Pantothenate sodium symporter, no gene assigned.
- Sodium [extracellular space] + L-Serine [extracellular space] → Sodium [cytosol] + L-Serine [cytosol]. L-serine via sodium symport, encoded by WP_006703684.1.
- Spermidine [cytosol] + H+ [extracellular space] → H+ [cytosol] + Spermidine [extracellular space]. Spermidine transport out via proton antiport, no gene assigned.
- H+ [extracellular space] + Thiamin [extracellular space] → H+ [cytosol] + Thiamin [cytosol]. Thiamine transport in via proton symport, no gene assigned.
- Sodium [extracellular space] + L-Threonine [extracellular space] → Sodium [cytosol] + L-Threonine [cytosol]. L-threonine  via sodium symport, encoded by WP_006703684.1.
- Urea [extracellular space] ⇌ Urea [cytosol]. Urea transport via facilitate diffusion, encoded by WP_040507995.1.
- Xanthine [extracellular space] ⇌ Xanthine [cytosol]. Xanthine reversible transport, encoded by WP_006703258.1.
- H+ [extracellular space] + Xanthosine [extracellular space] ⇌ H+ [cytosol] + Xanthosine [cytosol]. Xanthosine transport in via proton symport, no gene assigned.

Genes: WP_006702821.1, WP_040507995.1, WP_006703765.1, WP_006703124.1, WP_040507462.1, WP_006703684.1, WP_006703258.1

Subsystem: Transport, extracellular